Cofactor biosynthesis: Thiamine (B1) in an organism or community that the file does not name
Subsystem of iMK_draft04 (jdtibochab/sensitivityAnalysis), a genome-scale metabolic model of an organism or community that the file does not name. It holds 10 reactions and 9 genes.
The model file names no subsystems; reactions are grouped by the subsystem or pathway that their identifiers have in BiGG, VMH, KEGG or MetaCyc, so a group may be only a fragment of its pathway.

reaction | equation | compartment | EC | gene rule | PMID
AMPMS_h: 4-amino-2-methyl-5-phosphomethylpyrimidine synthetase | 5-amino-1-(5-phospho-D-ribosyl)imidazole + S-Adenosyl-L-methionine → 4-Amino-2-methyl-5-phosphomethylpyrimidine + 5'-Deoxyadenosine + Carbon monoxide + Formate + 2 H+ + L-Methionine | chloroplast | - | CylT013336-RA | -
PMPK_h: Phosphomethylpyrimidine kinase | 4-Amino-2-methyl-5-phosphomethylpyrimidine + ATP C10H12N5O13P3 → 2-Methyl-4-amino-5-hydroxymethylpyrimidine diphosphate + ADP C10H12N5O10P2 | chloroplast | 2.7.4.7 | CylT027605-RA or CylT029036-RA | -
TMPPP_h: Thiamine-phosphate diphosphorylase | 2-Methyl-4-amino-5-hydroxymethylpyrimidine diphosphate + 4-Methyl-5-[2-(phosphonooxy)ethyl]-1,3-thiazole-2-carboxylate + 2 H+ → CO2 + Diphosphate + Thiamin monophosphate | chloroplast | 2.5.1.3 | CylT027605-RA or CylT029036-RA | -
CYSDS_h: Cysteine desulfurase | L-Cysteine + Thiamine biosynthesis intermediate 2 → H+ + IscS with bound sulfur + L-Alanine | chloroplast | 4.4.1.1, 4.4.1.28, 4.4.1.8 | CylT021282-RA | -
GLYCOX1_h: Glycine oxidase (ThiO) | Glycine + O2 → Hydrogen peroxide + Iminoglycine | chloroplast | - | CylT013941-RA or CylT026834-RA | -
GLYCOX2_h: Glycine oxidase | H2O + Iminoglycine → Ammonium + Glyoxylate | chloroplast | - | CylT013941-RA or CylT026834-RA | -
TMDPK: Thiamine diphosphokinase | ATP C10H12N5O13P3 + Thiamin → AMP C10H12N5O7P + H+ + Thiamine diphosphate | cytosol | 2.7.6.2 | CylT014231-RA | -
TMDPPK: Thiamine diphosphate kinase | ATP C10H12N5O13P3 + Thiamine diphosphate → ADP C10H12N5O10P2 + Thiamin triphosphate C12H16N4O10P3S | cytosol | 2.7.4.15, 2.7.6.2 | CylT014231-RA | -
TMN_c: Aminopyrimidine aminohydrolase | 4-Amino-5-aminomethyl-2-methylpyrimidine + H2O → 4-Amino-5-hydroxymethyl-2-methylpyrimidine + Ammonium | cytosol | 3.5.99.2 | CylT016094-RA or CylT016095-RA | -
HMPK_h: Thiaminase | 4-Amino-5-hydroxymethyl-2-methylpyrimidine + ATP C10H12N5O13P3 → 4-Amino-2-methyl-5-phosphomethylpyrimidine + ADP C10H12N5O10P2 + H+ | chloroplast | - | CylT027605-RA or CylT029036-RA | -

Genes: CylT013336-RA, CylT027605-RA, CylT029036-RA, CylT021282-RA, CylT013941-RA, CylT026834-RA, CylT014231-RA, CylT016094-RA, CylT016095-RA